Degradation of aromatic compounds - Pseudoalteromonas carrageenovora
KEGG pathway pcar01220
Organism: Pseudoalteromonas carrageenovora (Prokaryotes > Bacteria > other Gammaproteobacteria > Pseudoalteromonas)
Genes are placed on KEGG's reference pathway by orthology. The organism may not use every step.
Class: Pathway map

Microorganisms are known to be capable of degrading diverse chemical substances including man-made chemicals in the environment that are mostly aromatic compounds. This diagram illustrates combination patterns of reaction modules for biodegradation of aromatic compounds, consisting of three main types of ring dihydroxylation modules, followed by meta- or ortho-cleavage modules, together with an optional preprocessing module for converting methyl group to carboxyl group on the aromatic ring.

Reactions:
  2-Hydroxymuconate semialdehyde => 2-Hydroxy-2,4-pentadienoate. 2-Hydroxy-2,4-pentadienoate + Formate <=> 2-Hydroxymuconate semialdehyde + H2O (R02604, EC 3.7.1.9). Catalysed by 2-hydroxymuconate-semialdehyde hydrolase: PC2016_1616.
  2-Hydroxy-5-methyl-cis,cis-muconic semialdehyde => 2-Hydroxy-cis-hex-2,4-dienoate. 2-Hydroxy-5-methyl-cis,cis-muconic semialdehyde + H2O <=> Formate + 2-Hydroxy-cis-hex-2,4-dienoate (R05865, EC 3.7.1.9). Catalysed by 2-hydroxymuconate-semialdehyde hydrolase: PC2016_1616.
  2-Hydroxy-5-carboxymethylmuconate semialdehyde => 5-Carboxymethyl-2-hydroxymuconate. 2-Hydroxy-5-carboxymethylmuconate semialdehyde + NAD+ + H2O <=> 5-Carboxymethyl-2-hydroxymuconate + NADH + H+ (R04418, EC 1.1.1.312). Catalysed by 2-hydroxy-4-carboxymuconate semialdehyde hemiacetal dehydrogenase: PC2016_2099.
  5-Carboxymethyl-2-hydroxymuconate <=> 5-Carboxy-2-oxohept-3-enedioate (R04379, EC 5.3.3.10). Catalysed by 5-carboxymethyl-2-hydroxymuconate isomerase: PC2016_2836.
  2-Carboxy-2,5-dihydro-5-oxofuran-2-acetate => 2-Oxo-2,3-dihydrofuran-5-acetate. 2-Carboxy-2,5-dihydro-5-oxofuran-2-acetate <=> 2-Oxo-2,3-dihydrofuran-5-acetate + CO2 (R03470, EC 4.1.1.44). Catalysed by 4-carboxymuconolactone decarboxylase: PC2016_3963.
  4-Hydroxybenzoate => 3,4-Dihydroxybenzoate. 4-Hydroxybenzoate + Oxygen + NADPH + H+ <=> 3,4-Dihydroxybenzoate + NADP+ + H2O (R01298, EC 1.14.13.2). Catalysed by p-hydroxybenzoate 3-monooxygenase: PC2016_2108.
  2-Hydroxy-5-carboxymethylmuconate semialdehyde => 5-Carboxymethyl-2-hydroxymuconate. 2-Hydroxy-5-carboxymethylmuconate semialdehyde + NADP+ + H2O <=> 5-Carboxymethyl-2-hydroxymuconate + NADPH + H+ (R04419, EC 1.1.1.312). Catalysed by 2-hydroxy-4-carboxymuconate semialdehyde hemiacetal dehydrogenase: PC2016_2099.
  Phenol => 4-Hydroxybenzoate. 4-Hydroxybenzoate <=> Phenol + CO2 (R01238, EC 4.1.1.61). Catalysed by flavin prenyltransferase: PC2016_2485.
  2-Hydroxy-6-oxoocta-2,4,7-trienoate => Acrylic acid + 2-Hydroxy-2,4-pentadienoate. 2-Hydroxy-6-oxoocta-2,4,7-trienoate + H2O <=> 2-Hydroxy-2,4-pentadienoate + Acrylic acid (R05362, EC 3.7.1.9). Catalysed by 2-hydroxymuconate-semialdehyde hydrolase: PC2016_1616.
  1-Hydroxymethylnaphthalene => 1-Naphthaldehyde. 1-Hydroxymethylnaphthalene + NAD+ <=> 1-Naphthaldehyde + NADH + H+ (R06917, EC 1.1.1.1). Catalysed by S-(hydroxymethyl)glutathione dehydrogenase / alcohol dehydrogenase: PC2016_1437; alcohol dehydrogenase, propanol-preferring: PC2016_3230.
  (2-Naphthyl)methanol => 2-Naphthaldehyde. (2-Naphthyl)methanol + NAD+ <=> 2-Naphthaldehyde + NADH + H+ (R06927, EC 1.1.1.1). Catalysed by S-(hydroxymethyl)glutathione dehydrogenase / alcohol dehydrogenase: PC2016_1437; alcohol dehydrogenase, propanol-preferring: PC2016_3230.
